Path2Models BMID000000142479: Glycolysis / Gluconeogenesis
Organism: Escherichia coli NA114
46 reactions and 101 genes.
The model assigns no subsystems; reactions are grouped by the KEGG pathway of their KEGG reaction, so a group may be only a fragment of its pathway. Arrows are two-way because the pipeline did not curate directions.

1. D-fructose-1,6-bisphosphate D-glyceraldehyde-3-phosphate-lyase (glycerone-phosphate-forming), EC 4.1.2.13
   D-fructofuranose 1,6-bisphosphate(4-) <-> D-glyceraldehyde 3-phosphate + glycerone phosphate  (intracellular)
   Genes: ECNA114_2188 or ECNA114_2965 or ECNA114_3802 or ECNA114_3803 or MetaCyc_GI9U_1849_MONOMER or MetaCyc_GI9U_2833_MONOMER or MetaCyc_GI9U_3890_MONOMER or MetaCyc_GI9U_2230_MONOMER or MetaCyc_GI9U_3031_MONOMER or MetaCyc_GI9U_3682_MONOMER

2. D-glyceraldehyde-3-phosphate:NAD+ oxidoreductase (phosphorylating), EC 1.2.1.12, 1.2.1.13, 1.2.1.59
   H(+) + NADH(2-) + 3-phosphonato-D-glyceroyl phosphate(4-) <-> D-glyceraldehyde 3-phosphate + NAD(+) + phosphate  (intracellular)
   Genes: ECNA114_1557 or ECNA114_1825 or MetaCyc_GI9U_1582_MONOMER or MetaCyc_GI9U_1855_MONOMER

3. D-glyceraldehyde-3-phosphate aldose-ketose-isomerase, EC 5.3.1.1
   glycerone phosphate <-> D-glyceraldehyde 3-phosphate  (intracellular)
   Genes: ECNA114_4058 or MetaCyc_GI9U_4160_MONOMER

4. D-glyceraldehyde-3-phosphate:NADP+ oxidoreductase (phosphorylating), EC 1.2.1.13, 1.2.1.59
   H(+) + 3-phosphonato-D-glyceroyl phosphate(4-) + NADPH <-> NADP(+) + D-glyceraldehyde 3-phosphate + phosphate  (intracellular)
   Genes: ECNA114_1557 or ECNA114_1825

5. Ethanol:NADP+ oxidoreductase, EC 1.1.1.1, 1.1.1.184, 1.1.1.191, 1.1.1.2, 1.1.1.21, 1.1.1.215, 1.1.1.263, 1.1.1.265, 1.1.1.283, 1.1.1.71, 1.1.1.72, 1.1.1.79, 1.1.1.91
   H(+) + NADPH + acetaldehyde <-> ethanol + NADP(+)  (intracellular)
   Genes: ECNA114_0339 or ECNA114_1411 or ECNA114_2519 or ECNA114_3652 or ECNA114_3742

6. ethanol:NAD+ oxidoreductase, EC 1.1.1.1, 1.1.1.6, 1.1.1.71, 1.1.1.78
   H(+) + NADH(2-) + acetaldehyde <-> ethanol + NAD(+)  (intracellular)
   Genes: ECNA114_0339 or ECNA114_1411 or ECNA114_3652 or ECNA114_3742 or ECNA114_2519 or MetaCyc_GI9U_629_MONOMER or MetaCyc_GI9U_3738_MONOMER or MetaCyc_GI9U_3829_MONOMER or MetaCyc_GI9U_4078_MONOMER or MetaCyc_GI9U_4602_MONOMER

7. ethanol:cytochrome c oxidoreductase, EC 1.1.2.8
   2 H(+) + 2 ferrocytochrome c + acetaldehyde <-> 2 ferricytochrome c + ethanol  (intracellular)
   Genes: ECNA114_0339 or ECNA114_1411 or ECNA114_2519 or ECNA114_3652 or ECNA114_3742

8. ethanol:cytochrome c oxidoreductase, EC 1.1.2.7
   2 H(+) + 2 a reduced cytochrome cL + acetaldehyde <-> ethanol + 2 Cytochrome cL  (intracellular)
   Genes: ECNA114_0339 or ECNA114_1411 or ECNA114_2519 or ECNA114_3652 or ECNA114_3742

9. (S)-Lactate:NAD+ oxidoreductase, EC 1.1.1.27
   H(+) + NADH(2-) + pyruvate <-> (S)-lactate + NAD(+)  (intracellular)
   Genes: ECNA114_4223 or ECNA114_3758 or MetaCyc_GI9U_4329_MONOMER

10. enzyme N6-(dihydrolipoyl)lysine:NAD+ oxidoreductase, EC 1.8.1.4
   H(+) + NADH(2-) + Enzyme N6-(lipoyl)lysine <-> dihydrolipoylprotein + NAD(+)  (intracellular)
   Genes: ECNA114_0108 or ECNA114_4219 or ECNA114_0661 or ECNA114_0662 or ECNA114_4217 or ECNA114_4218 or ECNA114_0106 or ECNA114_0107

11. acetyl-CoA:enzyme N6-(dihydrolipoyl)lysine S-acetyltransferase, EC 2.3.1.12
   dihydrolipoylprotein + acetyl-CoA(4-) <-> CoA + [Dihydrolipoyllysine-residue acetyltransferase] S-acetyldihydrolipoyllysine  (intracellular)
   Genes: ECNA114_0107 or ECNA114_0106 or ECNA114_0108 or ECNA114_4219

12. R03270, EC 1.2.4.1
   H(+) + [Dihydrolipoyllysine-residue acetyltransferase] S-acetyldihydrolipoyllysine + Thiamine diphosphate <-> 2-Hydroxyethyl-ThPP + Enzyme N6-(lipoyl)lysine  (intracellular)
   Genes: ECNA114_0106 or ECNA114_0107 or ECNA114_0108 or ECNA114_4219

13. pyruvate:thiamin diphosphate acetaldehydetransferase (decarboxylating), EC 1.2.4.1, 2.2.1.6, 4.1.1.1
   H(+) + H(+) + pyruvate + Thiamine diphosphate <-> CO(2) + 2-Hydroxyethyl-ThPP  (intracellular)
   Genes: ECNA114_0106 or ECNA114_0071 or ECNA114_0072 or ECNA114_3825 or ECNA114_3826 or ECNA114_3908 or ECNA114_3909 or ECNA114_0107 or ECNA114_0108 or ECNA114_4219 or MetaCyc_GI9U_831_MONOMER or MetaCyc_GI9U_106_MONOMER

14. ATP:oxaloacetate carboxy-lyase (transphosphorylating;phosphoenolpyruvate-forming), EC 4.1.1.49
   CO(2) + ADP + phosphoenolpyruvate <-> ATP + oxaloacetate  (intracellular)
   Genes: ECNA114_3511 or ECNA114_4096 or MetaCyc_GI9U_3596_MONOMER

15. GTP:oxaloacetate carboxy-lyase (adding GTP;phosphoenolpyruvate-forming), EC 4.1.1.32
   H(+) + oxaloacetate + GTP <-> CO(2) + GDP(2-) + phosphoenolpyruvate  (intracellular)
   Genes: ECNA114_3511 or ECNA114_4096

16. pyruvate:ferredoxin 2-oxidoreductase (CoA-acetylating), EC 1.2.7.-, 1.2.7.1
   H(+) + CO(2) + reduced ferredoxin + acetyl-CoA(4-) <-> CoA + oxidized ferredoxin + pyruvate  (intracellular)
   Genes: ECNA114_0106 or ECNA114_0107 or ECNA114_0108 or ECNA114_0765 or ECNA114_0935 or ECNA114_4091 or ECNA114_4219 or ECNA114_4345 or ECNA114_1540

17. ATP:pyruvate 2-O-phosphotransferase, EC 2.7.1.40
   pyruvate + ATP <-> H(+) + ADP + phosphoenolpyruvate  (intracellular)
   Genes: ECNA114_1723 or ECNA114_1902 or ECNA114_2596 or ECNA114_1749 or MetaCyc_GI9U_1753_MONOMER or MetaCyc_GI9U_1932_MONOMER

18. 2-phospho-D-glycerate hydro-lyase (phosphoenolpyruvate-forming), EC 4.2.1.11
   H2O + phosphoenolpyruvate <-> 2-phospho-D-glycerate  (intracellular)
   Genes: ECNA114_2816 or MetaCyc_GI9U_2875_MONOMER

19. 2-Phospho-D-glycerate 2,3-phosphomutase, EC 5.4.2.1, 5.4.2.4
   3-phospho-D-glycerate <-> 2-phospho-D-glycerate  (intracellular)
   Genes: ECNA114_0685 or ECNA114_3766 or ECNA114_4638 or MetaCyc_GI9U_703_MONOMER or MetaCyc_GI9U_3853_MONOMER or MetaCyc_GI9U_4755_MONOMER

20. ITP:oxaloacetate carboxy-lyase (adding ITP; phosphoenolpyruvate-forming), EC 4.1.1.32, 4.1.1.49
   H(+) + CO(2) + phosphoenolpyruvate + IDP <-> ITP(3-) + oxaloacetate  (intracellular)
   Genes: ECNA114_3511 or ECNA114_4096

21. Acetaldehyde:NAD+ oxidoreductase, EC 1.17.1.4, 1.2.1.18, 1.2.1.19, 1.2.1.21, 1.2.1.22, 1.2.1.24, 1.2.1.28, 1.2.1.3, 1.2.1.31, 1.2.1.32, 1.2.1.36, 1.2.1.39, 1.2.1.41, 1.2.1.46, 1.2.1.47, 1.2.1.48, 1.2.1.5, 1.2.1.69, 1.2.1.8, 1.5.1.12
   H2O + acetaldehyde + NAD(+) <-> 2 H(+) + NADH(2-) + acetate  (intracellular)
   Genes: MetaCyc_GI9U_3827_MONOMER

22. Acetate:CoA ligase (AMP-forming), EC 6.2.1.1
   diphosphate(3-) + AMP + acetyl-CoA(4-) <-> CoA + acetate + ATP  (intracellular)
   Genes: ECNA114_4245 or MetaCyc_GI9U_4351_MONOMER

23. Acetate:CoA ligase (ADP-forming), EC 6.2.1.13
   CoA + acetate + ATP <-> acetyl-CoA(4-) + ADP + phosphate  (intracellular)
   Genes: ECNA114_4245

24. ATP:D-fructose-6-phosphate 1-phosphotransferase, EC 2.7.1.11
   H(+) + D-fructofuranose 1,6-bisphosphate(4-) + ADP <-> ATP + beta-D-fructofuranose 6-phosphate(2-)  (intracellular)
   Genes: ECNA114_1769 or ECNA114_4055 or ECNA114_4064 or ECNA114_4453 or MetaCyc_GI9U_1799_MONOMER or MetaCyc_GI9U_4157_MONOMER

25. D-Fructose-1,6-bisphosphate 1-phosphohydrolase, EC 3.1.3.11
   H2O + D-fructofuranose 1,6-bisphosphate(4-) <-> beta-D-fructofuranose 6-phosphate(2-) + phosphate  (intracellular)
   Genes: ECNA114_4064 or ECNA114_4453 or ECNA114_1769 or ECNA114_4055 or MetaCyc_GI9U_4166_MONOMER or MetaCyc_GI9U_4567_MONOMER

26. alpha-D-Glucose 6-phosphate ketol-isomerase, EC 5.3.1.9
   beta-D-fructofuranose 6-phosphate(2-) <-> alpha-D-glucose 6-phosphate(2-)  (intracellular)
   Genes: ECNA114_4181 or MetaCyc_GI9U_4287_MONOMER

27. Protein-N(pai)-phosphohistidine:sugar N(pai)-phosphotransferase, EC 2.7.1.69
   2 H(+) + alpha-D-glucose 6-phosphate(2-) + Protein histidine <-> D-glucopyranose + Protein N(pi)-phospho-L-histidine  (intracellular)
   Genes: ECNA114_1158 or ECNA114_1668 or ECNA114_2494 or ECNA114_2874

28. Protein-N(pai)-phosphohistidine:sugar N(pai)-phosphotransferase, EC 2.7.1.69
   2 H(+) + arbutin 6-phosphate + Protein histidine <-> hydroquinone O-beta-D-glucopyranoside + Protein N(pi)-phospho-L-histidine  (intracellular)
   Genes: ECNA114_2494

29. Protein-N(pai)-phosphohistidine:sugar N(pai)-phosphotransferase, EC 2.7.1.69
   2 H(+) + salicin-6-phosphate + Protein histidine <-> salicin + Protein N(pi)-phospho-L-histidine  (intracellular)
   Genes: ECNA114_2494

30. alpha-D-Glucose 1-phosphate 1,6-phosphomutase, EC 5.4.2.10, 5.4.2.2, 5.4.2.5, 5.4.2.6, 5.4.2.8
   alpha-D-glucose 6-phosphate(2-) <-> alpha-D-glucose 1-phosphate(2-)  (intracellular)
   Genes: ECNA114_0627 or MetaCyc_GI9U_641_MONOMER

31. alpha-D-glucose-1-phosphate phosphohydrolase, EC 3.1.3.10
   H2O + alpha-D-glucose 1-phosphate(2-) <-> phosphate + alpha-D-glucose  (intracellular)
   Genes: ECNA114_1073

32. D-glucose 1-epimerase, EC 5.1.3.3
   beta-D-glucose <-> alpha-D-glucose  (intracellular)
   Genes: ECNA114_0686 or MetaCyc_GI9U_1856_MONOMER or MetaCyc_GI9U_704_MONOMER

33. ATP:alpha-D-glucose 6-phosphotransferase, EC 2.7.1.1, 2.7.1.2
   H(+) + alpha-D-glucose 6-phosphate(2-) + ADP <-> ATP + alpha-D-glucose  (intracellular)
   Genes: ECNA114_2470

34. alpha-D-Glucose 6-phosphate phosphohydrolase, EC 3.1.3.9
   H2O + alpha-D-glucose 6-phosphate(2-) <-> phosphate + alpha-D-glucose  (intracellular)
   Genes: ECNA114_2470

35. Polyphosphate:D-glucose 6-phosphotransferase, EC 2.7.1.63
   an oligophosphate + alpha-D-glucose <-> an oligophosphate + alpha-D-glucose 6-phosphate(2-)  (intracellular)
   Genes: ECNA114_2470

36. Polyphosphate:D-glucose 6-phosphotransferase, EC 2.7.1.63
   beta-D-glucose + an oligophosphate <-> an oligophosphate + beta-D-glucose 6-phosphate(2-)  (intracellular)
   Genes: ECNA114_2470

37. D-glucose-6-phosphate aldose-ketose-isomerase, EC 5.3.1.9
   beta-D-fructofuranose 6-phosphate(2-) <-> beta-D-glucose 6-phosphate(2-)  (intracellular)
   Genes: ECNA114_4181 or MetaCyc_GI9U_4287_MONOMER

38. ATP:beta-D-glucose 6-phosphotransferase, EC 2.7.1.1, 2.7.1.2
   H(+) + beta-D-glucose 6-phosphate(2-) + ADP <-> beta-D-glucose + ATP  (intracellular)
   Genes: ECNA114_2470 or MetaCyc_GI9U_2516_MONOMER

39. ADP:D-glucose 6-phosphotransferase, EC 2.7.1.147
   H(+) + AMP + beta-D-glucose 6-phosphate(2-) <-> beta-D-glucose + ADP  (intracellular)
   Genes: ECNA114_2470

40. alpha-D-Glucose 6-phosphate ketol-isomerase, EC 5.1.3.15, 5.3.1.9
   alpha-D-glucose 6-phosphate(2-) <-> beta-D-glucose 6-phosphate(2-)  (intracellular)
   Genes: ECNA114_4181 or ECNA114_1826

41. Arbutin 6-phosphate glucohydrolase, EC 3.2.1.86
   H2O + arbutin 6-phosphate <-> hydroquinone + beta-D-glucose 6-phosphate(2-)  (intracellular)
   Genes: ECNA114_1779 or ECNA114_2944 or ECNA114_3870 or MetaCyc_GI9U_1809_MONOMER or MetaCyc_GI9U_3008_MONOMER or MetaCyc_GI9U_3959_MONOMER

42. Salicin 6-phosphate glucohydrolase, EC 3.2.1.86
   H2O + salicin-6-phosphate <-> salicyl alcohol + beta-D-glucose 6-phosphate(2-)  (intracellular)
   Genes: ECNA114_1779 or ECNA114_2944 or ECNA114_3870 or MetaCyc_GI9U_1809_MONOMER or MetaCyc_GI9U_3008_MONOMER or MetaCyc_GI9U_3959_MONOMER

43. ADP:D-glucose 6-phosphotransferase, EC 2.7.1.147
   H(+) + AMP + alpha-D-glucose 6-phosphate(2-) <-> ADP + alpha-D-glucose  (intracellular)
   Genes: ECNA114_2470

44. D-Glucose-1-phosphate:D-glucose-1-phosphate 6-phosphotransferase, EC 2.7.1.41
   alpha-D-glucose 1,6-bisphosphate(4-) + alpha-D-glucose <-> 2 alpha-D-glucose 1-phosphate(2-)  (intracellular)
   Genes: ECNA114_1073

45. ADP:D-fructose-6-phosphate 1-phosphotransferase, EC 2.7.1.146
   H(+) + AMP + D-fructofuranose 1,6-bisphosphate(4-) <-> ADP + beta-D-fructofuranose 6-phosphate(2-)  (intracellular)
   Genes: ECNA114_1769 or ECNA114_4055 or ECNA114_4064 or ECNA114_4453

46. ATP:3-phospho-D-glycerate 1-phosphotransferase, EC 2.7.2.3
   3-phosphonato-D-glyceroyl phosphate(4-) + ADP <-> 3-phospho-D-glycerate + ATP  (intracellular)
   Genes: ECNA114_2966 or MetaCyc_GI9U_3032_MONOMER